Cardiolipin Biosynthesis CL(14:0/16:1(9Z)/18:3(9Z,12Z,15Z)/20:4(5Z,8Z,11Z,14Z)) (SMP0096667, PW097690)

Organism: Drosophila melanogaster
Category: Metabolic

Reactions and transport
1. NADH + Dihydroxyacetone phosphate + Hydrogen Ion => NAD + Glycerol 3-phosphate; catalysed by Glycerol-3-phosphate dehydrogenase [NAD(+)], cytoplasmic (Gpdh)
2. Tetradecanoyl-CoA + Glycerol 3-phosphate => Coenzyme A + LPA(14:0/0:0); catalysed by BcDNA.GH07066 (mino)
3. LPA(14:0/0:0) + Palmitoleyl-CoA => Coenzyme A + PA(14:0/16:1(9Z)); catalysed by 1-acyl-sn-glycerol-3-phosphate acyltransferase (Agpat1)
4. Transport: PA(14:0/16:1(9Z)) [Mitochondrial Outer Membrane] => PA(14:0/16:1(9Z)) [Mitochondrial Inner Membrane]
5. Cytidine triphosphate + PA(14:0/16:1(9Z)) => CDP-DG(14:0/16:1(9Z)) + Pyrophosphate; catalysed by Phosphatidate cytidylyltransferase (CdsA-RA); EC 2.7.7.41
6. CDP-DG(14:0/16:1(9Z)) + Glycerol 3-phosphate => Cytidine monophosphate + PGP(14:0/16:1(9Z)); catalysed by CDP-diacylglycerol--glycerol-3-phosphate 3-phosphatidyltransferase (PL D); EC 2.7.8.5
7. Water + PGP(14:0/16:1(9Z)) => PG(14:0/16:1(9Z)) + Phosphate; catalysed by Phosphatidylglycerophosphatase and protein-tyrosine phosphatase 1 (PTPMT1)
8. CDP-DG(18:3(9Z,12Z,15Z)/20:4(5Z,8Z,11Z,14Z)) + PG(14:0/16:1(9Z)) => Cytidine monophosphate + CL(14:0/16:1(9Z)/18:3(9Z,12Z,15Z)/20:4(5Z,8Z,11Z,14Z)); catalysed by Probable cardiolipin synthase (CMP-forming) (CLS)

Linked pathways
Glycolysis via Dihydroxyacetone phosphate

Proteins
Phosphatidate cytidylyltransferase (CdsA-RA, B6IDT4); BcDNA.GH07066 (mino, Q9Y137); 1-acyl-sn-glycerol-3-phosphate acyltransferase (Agpat1, Q9VYJ4); Glycerol-3-phosphate dehydrogenase [NAD(+)], cytoplasmic (Gpdh, Q9VML0); CDP-diacylglycerol--glycerol-3-phosphate 3-phosphatidyltransferase (PL D, Q9VE36); Phosphatidylglycerophosphatase and protein-tyrosine phosphatase 1 (PTPMT1, Q9VCI6); Probable cardiolipin synthase (CMP-forming) (CLS, Q9VBN4)

Metabolites
CDP-DG(14:0/16:1(9Z)); CDP-DG(18:3(9Z,12Z,15Z)/20:4(5Z,8Z,11Z,14Z)); CL(14:0/16:1(9Z)/18:3(9Z,12Z,15Z)/20:4(5Z,8Z,11Z,14Z)); Coenzyme A; Cytidine monophosphate; Cytidine triphosphate; Dihydroxyacetone phosphate; Glycerol 3-phosphate; Hydrogen Ion; LPA(14:0/0:0); NAD; NADH; PA(14:0/16:1(9Z)); PG(14:0/16:1(9Z)); PGP(14:0/16:1(9Z)); Palmitoleyl-CoA; Phosphate; Pyrophosphate; Tetradecanoyl-CoA; Water

Summary
Cardiolipin (CL) is an important component of the inner mitochondrial membrane where it constitutes about 20% of the total lipid composition. It is essential for the optimal function of numerous enzymes that are involved in mitochondrial energy metabolism (Wikipedia). Cardiolipin biosynthesis occurs mainly in the mitochondria, but there also exists an alternative synthesis route for CDP-diacylglycerol that takes place in the endoplasmic reticulum. This second route may supplement this pathway. All membrane-localized enzymes are coloured dark green in the image. First, dihydroxyacetone phosphate (or glycerone phosphate) from glycolysis is used by the cytosolic enzyme glycerol-3-phosphate dehydrogenase [NAD(+)] to synthesize sn-glycerol 3-phosphate. Second, the mitochondrial outer membrane enzyme glycerol-3-phosphate acyltransferase esterifies an acyl-group to the sn-1 position of sn-glycerol 3-phosphate to form 1-acyl-sn-glycerol 3-phosphate (lysophosphatidic acid or LPA). Third, the enzyme 1-acyl-sn-glycerol-3-phosphate acyltransferase converts LPA into phosphatidic acid (PA or 1,2-diacyl-sn-glycerol 3-phosphate) by esterifying an acyl-group to the sn-2 position of the glycerol backbone. PA is then transferred to the inner mitochondrial membrane to continue cardiolipin synthesis. Fourth, magnesium-dependent phosphatidate cytidylyltransferase catalyzes the conversion of PA into CDP-diacylglycerol. Fifth, CDP-diacylglycerol--glycerol-3-phosphate 3-phosphatidyltransferase synthesizes phosphatidylglycerophosphate (PGP). Sixth, phosphatidylglycerophosphatase and protein-tyrosine phosphatase dephosphorylates PGP to form phosphatidylglycerol (PG). Last, cardiolipin synthase catalyzes the synthesis of cardiolipin by transferring a phosphatidyl group from a second CDP-diacylglycerol to PG. It requires a divalent metal cation cofactor.